Recon3D_consistent (saracardoso/Metabolic_Models): Cysteine Metabolism
Organism: Homo sapiens
21 reactions and 19 genes.
The model file names no subsystems; reactions are grouped by the subsystem or pathway that their identifiers have in BiGG, VMH, KEGG or MetaCyc, so a group may be only a fragment of its pathway.

- Sl L c [cytosol] => Sl L c [extracellular space]. L-sulfolactate transport (cytosol to extracellular), no gene assigned. MetaNetX MNXR104441.
- Hydrogen cyanide + Thiosulfate <=> H+ + Sulfite + Thiocyanate in the mitochondria. Cyanide sulfurtransferase, mitochondrial (EC 2.8.1.1), encoded by TST. Rhea 16883, 16884; KEGG R01931; MetaNetX MNXR138187.
- Cys Gly + H2O => L-Cysteine + Glycine in the cytosol. Alanyl aminopeptidase (cys-gly) (EC 3.4.11.2, 3.4.13.18, 3.4.11.23, 3.4.11.1, 3.4.13.-), encoded by ANPEP. Rhea 28786, 28785; KEGG R00899; MetaNetX MNXR95828.
- L-Cysteine + 3-Mercaptolactate + NAD+ => H+ + 3-mercaptolactate-cysteine disulfide + NADH in the cytosol. 3-mercaptolactate:cysteine reductase, no gene assigned. MetaNetX MNXR101418.
- L Cystine + 2 Reduced glutathione <=> 2 L-Cysteine + Oxidized glutathione in the cytosol. Glutathione:cystine oxidoreductase (EC 1.8.4.4), no gene assigned. KEGG R01113; MetaNetX MNXR96999.
- 2-Oxoglutarate + L-Cysteine <=> L-Glutamate + Mercaptopyruvate in the cytosol. Cysteine transaminase (EC 2.6.1.3, 2.6.1.1), encoded by GOT1. Rhea 17444, 17442; KEGG R00896, R00895; MetaNetX MNXR96990.
- L-Cysteate + 2-Oxoglutarate <=> 3-Sulfopyruvate + L-Glutamate in the cytosol. L-Cysteate:2-oxoglutarate aminotransferase (EC 2.6.1.1), encoded by GOT1. KEGG R02433; MetaNetX MNXR95161.
- NAD+ + Sl L c <=> 3-Sulfopyruvate + H+ + NADH in the cytosol. L-sulfolactate dehydrogenase (NAD+) (EC 1.1.1.310), encoded by MDH1 or MDH1B. Rhea 28197, 28195; KEGG R05693; MetaNetX MNXR104442.
- H+ + Mercaptopyruvate + NADH <=> 3-Mercaptolactate + NAD+ in the cytosol. 3-Mercaptolactate:NAD+ oxidoreductase irreversible (EC 1.1.1.27), encoded by LDHAL6B or (LDHB and LDHA) or UEVLD or LDHC or LDHC or LDHB or LDHAL6A or LDHA. MetaNetX MNXR101419.
- Hydrogen cyanide + Mercaptopyruvate => H+ + Pyruvate + Thiocyanate in the cytosol. 3-mercaptopyruvate sulfurtransferase (EC 2.8.1.2), encoded by MPST. Rhea 21741, 21740; KEGG R03106; MetaNetX MNXR138585.
- L-Cysteine + H2O <=> Hydrosulfide + H+ + Ammonium + Pyruvate in the cytosol. L-Cysteine L-homocysteine-lyase (deaminating) Cysteine metabolism EC:4.4.1.1, encoded by CTH. MetaNetX MNXR105313.
- H+ + Mercaptopyruvate + Sulfite => Hydroxidodioxidosulfidosulfate(1-) + Pyruvate in the cytosol. 3-Mercaptopyruvate:cyanide sulfurtransferase Cysteine metabolism EC:2.8.1.2, encoded by MPST or TST. MetaNetX MNXR105354.
- 3-Sulfino-L-alanine + 2-Oxoglutarate + H+ => 3-Sulfinopyruvate + L-Glutamate in the cytosol. 3-sulfino-alanine transaminase (irreversible) (EC 2.6.1.1), encoded by GOT1. MetaNetX MNXR94980.
- 3-Sulfinopyruvate + H2O => H+ + Pyruvate + Sulfite in the cytosol. 3-sulfinopyruvate hydrolase (spotaneous reaction) (EC 3.13.1), no gene assigned. MetaNetX MNXR94981.
- 2 Ferricytochrome c [mitochondria] + H2O [cytosol] + Sulfite [cytosol] => 2 Ferrocytochrome C [mitochondria] + 2 H+ [cytosol] + Sulfate [cytosol]. Sulfite oxidase (EC 1.8.2.1), encoded by SUOX. MetaNetX MNXR138844.
- 3-Sulfino-L-alanine + 2-Oxoglutarate + H+ => 3-Sulfinopyruvate + L-Glutamate in the mitochondria. 3-sulfino-alanine transaminase (irreversible), mitochondrial (EC 2.6.1.1), encoded by GOT2. MetaNetX MNXR94980.
- 3-Sulfinopyruvate + H2O => H+ + Pyruvate + Sulfite in the mitochondria. 3-sulfinopyruvate hydrolase (spotaneous reaction), mitochondrial (EC 3.13.1), no gene assigned. MetaNetX MNXR94981.
- Adenosine 5'-phosphosulfate + ATP => ADP + H+ + 3'-Phosphoadenylyl sulfate in the cytosol. Adenylyl-sulfate kinase (EC 2.7.1.25), encoded by PAPSS2 or PAPSS1. Rhea 24155, 24152; KEGG R00509; MetaNetX MNXR95159.
- 2-Aminoacrylate + NADPH + 3'-Phosphoadenylyl sulfate => L-Cysteate + NADP+ + Adenosine 3',5'-bisphosphate in the cytosol. 2-Aminoacrylate sulfotransferase, encoded by SULT1A3. MetaNetX MNXR94779.
- H2O + Adenosine 3',5'-bisphosphate => AMP + Phosphate in the cytosol. 3',5'-bisphosphate nucleotidase (EC 3.1.3.7, 3.1.3.97), encoded by BPNT1. Rhea 10041, 10040; KEGG R00188; MetaNetX MNXR96321.
- 3'-Phosphoadenylyl sulfate + Reduced thioredoxin => 2 H+ + Adenosine 3',5'-bisphosphate + Sulfite + Oxidized thioredoxin in the cytosol. Phosphoadenylyl-sulfate reductase (thioredoxin) (EC 1.8.4.8), encoded by SULT1A3. KEGG R02021; MetaNetX MNXR102376.

Genes: SULT1A3, GOT1, LDHAL6B, LDHB, LDHA, UEVLD, LDHC, LDHAL6A, MPST, SUOX, TST, ANPEP, BPNT1, GOT2, PAPSS2, PAPSS1, MDH1, MDH1B, CTH